Pyruvate metabolism in Staphylococcus aureus LAC
Subsystem of 867914.5 (emmamglass/PATHGENN), a genome-scale metabolic model of Staphylococcus aureus LAC. It holds 14 reactions and 31 genes.
The model file names no subsystems; reactions are grouped by the subsystem or pathway that their identifiers have in BiGG, VMH, KEGG or MetaCyc, so a group may be only a fragment of its pathway.
The model names genes by KEGG entries, such as sau:SA2400. These are probably homologs, not this organism's own genes.

reaction | equation | compartment | EC | gene rule | PMID
rxn00935_c: (S)-Malate:(acceptor) oxidoreductase | L-Malate + FAD <=> Oxaloacetate + FADH2 | cytosol | 1.1.5.4 | sau:SA2400 or sac:SACOL2362 | -
rxn33079_c: Glyoxalase Ii | (R)-S-Lactoylglutathione + H2O <=> D-Lactate + GSH + H+ | cytosol | 3.1.2.6 | myg:ASO20_01050 or sha:SH1371 or stha:NCTC11429_00631 or fsi:Flexsi_0903 or phx:KGNDJEFE_00345 or tni:TVNIR_1685 or sau:SA1375 or sav:SAV0087 or sep:SE0129 or laci:CW733_06285 or pnp:IJ22_35160 or sam:MW0045 | -
rxn38132_c: (R)-S-Lactoylglutathione methylglyoxal-lyase (isomerizing) | (R)-S-Lactoylglutathione <=> 2-Oxopropanal + GSH | cytosol | 4.4.1.5 | mcht:MCHIJ_28720 or xbo:XBJ1_2174 or cohn:KCTCHS21_57290 or sam:MW1463 | -
rxn33207_c: D-Lactaldehyde Dehydrogenase | D-Lactaldehyde + NAD <=> NADH + H+ + 2-Oxopropanal | cytosol | 1.1.1.21, 1.1.1.78, 1.1.1.79 | bpf:BpOF4_16080 | -
rxn08659_c: (R)-Lactate Hydro-Lyase | H2O + 2-Oxopropanal => H+ + D-Lactate | cytosol | 4.2.1.130 | sau:SA0509 | -
rxn34235_c: D-Lactate Dehydrogenase | NAD + D-Lactate <=> NADH + Pyruvate + H+ | cytosol | 1.1.1.28 | sac:SACOL2574 or sac:SACOL2535 | -
rxn01667_c: NTP:pyruvate O2-phosphotransferase | NTP + Pyruvate <=> NDP + Phosphoenolpyruvate + H+ | cytosol | 2.7.1.40 | sau:SA1520 | -
rxn00152_c: Pyruvate:oxygen 2-oxidoreductase (phosphorylating) | O2 + Phosphate + Pyruvate + H+ => Acetylphosphate + CO2 + H2O2 | cytosol | 1.2.3.3 | sac:SACOL2553 | -
rxn34196_c: Acylphosphatase | H2O + Acetylphosphate => Phosphate + Acetate + H+ | cytosol | 3.6.1.7 | sau:SA1236 | -
rxn32413_c: ATP:acetate adenylyltransferase | ATP + Acetate => Acetyl adenylate + PPi | cytosol | 6.2.1.1 | lok:Loa_02491 or sae:NWMN_2506 or sax:USA300HOU_1722 | -
rxn33484_c: Acetyl Adenylate:Coa Acetyltransferase | CoA + Acetyl adenylate <=> AMP + Acetyl-CoA + H+ | cytosol | 6.2.1.1 | lok:Loa_02491 or sae:NWMN_2506 or sax:USA300HOU_1722 | -
rxn00677_c: Acetyl-CoA:propanoate CoA-transferase | Acetyl-CoA + Propionate <=> Acetate + Propionyl-CoA | cytosol | 2.8.3.1 | suv:SAVC_00915 | -
rxn34258_c: Pyruvate Formate Lyase | CoA + Pyruvate <=> Acetyl-CoA + Formate | cytosol | 2.3.1.54 | sau:SA0218 | -
rxn37872_c: 'malic' enzyme | NAD + L-Malate <=> NADH + CO2 + Pyruvate | cytosol | 1.1.1.38, 1.1.1.39 | sac:SACOL1749 | -